Nitrogen metabolism in Legionella pneumophila str. Corby
Subsystem of 400673.7 (emmamglass/PATHGENN), a genome-scale metabolic model of Legionella pneumophila str. Corby. It holds 6 reactions and 12 genes.
The model file names no subsystems; reactions are grouped by the subsystem or pathway that their identifiers have in BiGG, VMH, KEGG or MetaCyc, so a group may be only a fragment of its pathway.
The model names genes by KEGG entries, such as prag:EKN56_20175. These are probably homologs, not this organism's own genes.

- 2 H2O + NH3 + 6 Cytochrome c3+ <=> Nitrite + 7 H+ + 6 Cytochrome c2+ in the cytosol. ammonia:ferricytochrome-c oxidoreductase (EC 1.7.2.2), encoded by prag:EKN56_20175.
- 3 NADH + 4 H+ + Nitrite => NH4OH + H2O + 3 NAD in the cytosol. ammonium-hydroxide:NADP+ oxidoreductase (EC 1.7.1.4), encoded by aprs:BI364_15200.
- Ethylnitronate + O2 + H+ + FMNH2 <=> H2O + FMN + Acetaldehyde + Nitrite in the cytosol. ethylnitronate:oxygen 2-oxidoreductase (nitrite-forming) (EC 1.13.12.16), encoded by lpc:LPC_0597 or bao:BAMF_2926 or llg:44548918_01433.
- R-CN + 2 H2O <=> Carboxylic acid + NH3 in the cytosol. Nitrile aminohydrolase (EC 3.5.5.1, 3.5.5.2, 3.5.5.5), encoded by dar:Daro_3329.
- N2 + 16 H2O + 16 ATP + 8 Reducedferredoxin <=> H2 + 16 ADP + 16 Phosphate + 2 NH3 + 6 H+ + 8 Oxidizedferredoxin in the cytosol. reduced ferredoxin:dinitrogen oxidoreductase (ATP-hydrolysing) (EC 1.18.6.1), encoded by rva:Rvan_3556 or cbol:CGC65_01890 or dsx:GD604_12490.
- Carbamate + ATP <=> ADP + Carbamoylphosphate in the cytosol. ATP:carbamate phosphotransferase (EC 2.7.2.2), encoded by haxi:HAALTHF_04080n or lpc:LPC_1507 or lpo:LPO_2901.

Genes: prag:EKN56_20175, aprs:BI364_15200, dar:Daro_3329, rva:Rvan_3556, cbol:CGC65_01890, dsx:GD604_12490, haxi:HAALTHF_04080n, lpc:LPC_1507, lpo:LPO_2901, lpc:LPC_0597, bao:BAMF_2926, llg:44548918_01433